AGORA2 Escherichia coli P02997067 6: Glycerophospholipid metabolism (part 2 of 2)
Organism: Escherichia coli P02997067 6
191 reactions and 29 genes.

99. anteisoheptadecanoyl-Phosphatidylglycerophosphate phosphohydrolase (PGPPAI17), EC 3.1.3.27
   H2O + Phosphatidylglycerophosphate (14-methyl-hexadecanoyl, anteiso-C17) => Phosphatidylglycerol (14-methyl-hexadecanoyl, anteiso-C17) + phosphate  (cytosol)
   Genes: ECP029970676_RS04500 or ECP029970676_RS10150

100. anteisoheptadecanoyl-CDPdiacylglycerol-serine O-phosphatidyltransferase (PSSAAI17), EC 2.7.8.8
   CDP-1,2-dianteisoheptadecanoylglycerol (14-methyl-hexadecanoyl, anteiso-C17) + L-serine => CMP + H+ + Phosphatidylserine (14-methyl-hexadecanoyl, anteiso-C17)  (cytosol)
   Genes: ECP029970676_RS17680

101. anteisoheptadecanoyl-phosphatidylserine decarboxylase (PSDAI17), EC 4.1.1.65
   H+ + Phosphatidylserine (14-methyl-hexadecanoyl, anteiso-C17) => CO2 + Phosphatidylethanolamine (14-methyl-hexadecanoyl, anteiso-C17)  (cytosol)
   Genes: ECP029970676_RS26470

102. isotetradecanoyl-glycerol-3-phosphate O-acyltransferase (G3PATI14), EC 2.3.1.15
   Glycerol 3-phosphate + H+ + fa1coa,Iso-C14:0 CoA Isotetradecanoyl-CoA => 1-isotetradecanoyl-sn-glycerol 3-phosphate (12-methyl-tridecanoyl, iso-C14) + CoA  (cytosol)
   Genes: ECP029970676_RS25875 or (ECP029970676_RS20525 and ECP029970676_RS07995)

103. isotetradecanoyl-1-acylglycerol-3-phosphate O-acyltransferase (ACOAAGPATI14), EC 2.3.1.51
   1-isotetradecanoyl-sn-glycerol 3-phosphate (12-methyl-tridecanoyl, iso-C14) + fa1coa,Iso-C14:0 CoA Isotetradecanoyl-CoA => CoA + H+ + 1,2-diisotetradecanoyl-sn-glycerol 3-phosphate (12-methyl-tridecanoyl, iso-C14)  (cytosol)
   Genes: ECP029970676_RS20320

104. isotetradecanoyl-phosphatidate cytidylyltransferase (DASYNI14), EC 2.7.7.41
   CTP + H+ + 1,2-diisotetradecanoyl-sn-glycerol 3-phosphate (12-methyl-tridecanoyl, iso-C14) => CDP-1,2-diisotetradecanoylglycerol (12-methyl-tridecanoyl, iso-C14) + Diphosphate  (cytosol)
   Genes: ECP029970676_RS08610 or ECP029970676_RS03175

105. isotetradecanoyl-CDPdiacylglycerolsn-glycerol-3-phosphate 3-phosphatidyltransferase (PGSAI14), EC 2.7.8.5
   CDP-1,2-diisotetradecanoylglycerol (12-methyl-tridecanoyl, iso-C14) + Glycerol 3-phosphate => CMP + H+ + Phosphatidylglycerophosphate (12-methyltridecanoyl, iso-C14)  (cytosol)
   Genes: ECP029970676_RS13835 or ECP029970676_RS08605

106. isotetradecanoyl-Phosphatidylglycerophosphate phosphohydrolase (PGPPI14), EC 3.1.3.27
   H2O + Phosphatidylglycerophosphate (12-methyltridecanoyl, iso-C14) => Phosphatidylglycerol (12-methyltridecanoyl, iso-C14) + phosphate  (cytosol)
   Genes: ECP029970676_RS04500 or ECP029970676_RS10150

107. isotetradecanoyl-CDPdiacylglycerol-serine O-phosphatidyltransferase (PSSAI14), EC 2.7.8.8
   CDP-1,2-diisotetradecanoylglycerol (12-methyl-tridecanoyl, iso-C14) + L-serine => CMP + H+ + Phosphatidylserine (12-methyl-tridecanoyl, iso-C14)  (cytosol)
   Genes: ECP029970676_RS17680

108. isotetradecanoyl-phosphatidylserine decarboxylase (PSDI14), EC 4.1.1.65
   H+ + Phosphatidylserine (12-methyl-tridecanoyl, iso-C14) => CO2 + Phosphatidylethanolamine (12-methyl-tridecanoyl, iso-C14)  (cytosol)
   Genes: ECP029970676_RS26470

109. isopentadecanoyl-glycerol-3-phosphate O-acyltransferase (G3PATI15), EC 2.3.1.15
   Glycerol 3-phosphate + H+ + fa3coa,Iso-C15:0 CoA Isopentadecanoyl-CoA => 1-isopentadecanoyl-sn-glycerol 3-phosphate (13-methyl-tetradecanoyl, iso-C15) + CoA  (cytosol)
   Genes: ECP029970676_RS25875 or (ECP029970676_RS20525 and ECP029970676_RS07995)

110. isopentadecanoyl-1-acylglycerol-3-phosphate O-acyltransferase (ACOAAGPATI15), EC 2.3.1.51
   1-isopentadecanoyl-sn-glycerol 3-phosphate (13-methyl-tetradecanoyl, iso-C15) + fa3coa,Iso-C15:0 CoA Isopentadecanoyl-CoA => CoA + H+ + 1,2-diisopentadecanoyl-sn-glycerol 3-phosphate (13-methyl-tetradecanoyl, iso-C15)  (cytosol)
   Genes: ECP029970676_RS20320

111. isopentadecanoyl-phosphatidate cytidylyltransferase (DASYNI15), EC 2.7.7.41
   CTP + H+ + 1,2-diisopentadecanoyl-sn-glycerol 3-phosphate (13-methyl-tetradecanoyl, iso-C15) => CDP-1,2-diisopentadecanoylglycerol (13-methyl-tetradecanoyl, iso-C15) + Diphosphate  (cytosol)
   Genes: ECP029970676_RS03175 or ECP029970676_RS08610

112. isopentadecanoyl-CDPdiacylglycerolsn-glycerol-3-phosphate 3-phosphatidyltransferase (PGSAI15), EC 2.7.8.5
   CDP-1,2-diisopentadecanoylglycerol (13-methyl-tetradecanoyl, iso-C15) + Glycerol 3-phosphate => CMP + H+ + Phosphatidylglycerophosphate (13-methyltetradecanoyl, iso-C15)  (cytosol)
   Genes: ECP029970676_RS08605 or ECP029970676_RS13835

113. isopentadecanoyl-Phosphatidylglycerophosphate phosphohydrolase (PGPPI15), EC 3.1.3.27
   H2O + Phosphatidylglycerophosphate (13-methyltetradecanoyl, iso-C15) => Phosphatidylglycerol (13-methyltetradecanoyl, iso-C15) + phosphate  (cytosol)
   Genes: ECP029970676_RS04500 or ECP029970676_RS10150

114. isopentadecanoyl-CDPdiacylglycerol-serine O-phosphatidyltransferase (PSSAI15), EC 2.7.8.8
   CDP-1,2-diisopentadecanoylglycerol (13-methyl-tetradecanoyl, iso-C15) + L-serine => CMP + H+ + Phosphatidylserine (13-methyl-tetradecanoyl, iso-C15)  (cytosol)
   Genes: ECP029970676_RS17680

115. isopentadecanoyl-phosphatidylserine decarboxylase (PSDI15), EC 4.1.1.65
   H+ + Phosphatidylserine (13-methyl-tetradecanoyl, iso-C15) => CO2 + Phosphatidylethanolamine (13-methyl-tetradecanoyl, iso-C15)  (cytosol)
   Genes: ECP029970676_RS26470

116. isohexadecanoyl-glycerol-3-phosphate O-acyltransferase (G3PATI16), EC 2.3.1.15
   Glycerol 3-phosphate + H+ + fa6coa,Iso-C16:0 CoA Isohexadecanoyl-CoA => 1-isohexadecanoyl-sn-glycerol 3-phosphate (14-methyl-pentadecanoyl, iso-C16) + CoA  (cytosol)
   Genes: ECP029970676_RS25875 or (ECP029970676_RS07995 and ECP029970676_RS20525)

117. isohexadecanoyl-1-acylglycerol-3-phosphate O-acyltransferase (ACOAAGPATI16), EC 2.3.1.51
   1-isohexadecanoyl-sn-glycerol 3-phosphate (14-methyl-pentadecanoyl, iso-C16) + fa6coa,Iso-C16:0 CoA Isohexadecanoyl-CoA => CoA + H+ + 1,2-diisohexadecanoyl-sn-glycerol 3-phosphate (14-methyl-pentadecanoyl, iso-C16)  (cytosol)
   Genes: ECP029970676_RS20320

118. isohexadecanoyl-phosphatidate cytidylyltransferase (DASYNI16), EC 2.7.7.41
   CTP + H+ + 1,2-diisohexadecanoyl-sn-glycerol 3-phosphate (14-methyl-pentadecanoyl, iso-C16) => CDP-1,2-diisohexadecanoylglycerol (14-methyl-pentadecanoyl, iso-C16) + Diphosphate  (cytosol)
   Genes: ECP029970676_RS03175 or ECP029970676_RS08610

119. isohexadecanoyl-CDPdiacylglycerolsn-glycerol-3-phosphate 3-phosphatidyltransferase (PGSAI16), EC 2.7.8.5
   CDP-1,2-diisohexadecanoylglycerol (14-methyl-pentadecanoyl, iso-C16) + Glycerol 3-phosphate => CMP + H+ + Phosphatidylglycerophosphate (14-methylpentadecanoyl, iso-C16)  (cytosol)
   Genes: ECP029970676_RS08605 or ECP029970676_RS13835

120. isohexadecanoyl-Phosphatidylglycerophosphate phosphohydrolase (PGPPI16), EC 3.1.3.27
   H2O + Phosphatidylglycerophosphate (14-methylpentadecanoyl, iso-C16) => Phosphatidylglycerol (14-methylpentadecanoyl, iso-C16) + phosphate  (cytosol)
   Genes: ECP029970676_RS04500 or ECP029970676_RS10150

121. isohexadecanoyl-CDPdiacylglycerol-serine O-phosphatidyltransferase (PSSAI16), EC 2.7.8.8
   CDP-1,2-diisohexadecanoylglycerol (14-methyl-pentadecanoyl, iso-C16) + L-serine => CMP + H+ + Phosphatidylserine (14-methyl-pentadecanoyl, iso-C16)  (cytosol)
   Genes: ECP029970676_RS17680

122. isohexadecanoyl-phosphatidylserine decarboxylase (PSDI16), EC 4.1.1.65
   H+ + Phosphatidylserine (14-methyl-pentadecanoyl, iso-C16) => CO2 + Phosphatidylethanolamine (14-methyl-pentadecanoyl, iso-C16)  (cytosol)
   Genes: ECP029970676_RS26470

123. isoheptadecanoyl-glycerol-3-phosphate O-acyltransferase (G3PATI17), EC 2.3.1.15
   Glycerol 3-phosphate + fa11coa, Iso-C17:0 CoA Isoheptadecanoyl-CoA => 1-isoheptadecanoyl-sn-glycerol 3-phosphate (15-methyl-hexadecanoyl, iso-C17) + CoA  (cytosol)
   Genes: ECP029970676_RS25875 or (ECP029970676_RS07995 and ECP029970676_RS20525)

124. isoheptadecanoyl-1-acylglycerol-3-phosphate O-acyltransferase (ACOAAGPATI17), EC 2.3.1.51
   1-isoheptadecanoyl-sn-glycerol 3-phosphate (15-methyl-hexadecanoyl, iso-C17) + fa11coa, Iso-C17:0 CoA Isoheptadecanoyl-CoA => CoA + 1,2-diisoheptadecanoyl-sn-glycerol 3-phosphate (15-methyl-hexadecanoyl, iso-C17)  (cytosol)
   Genes: ECP029970676_RS20320

125. isoheptadecanoyl-phosphatidate cytidylyltransferase (DASYNI17), EC 2.7.7.41
   CTP + H+ + 1,2-diisoheptadecanoyl-sn-glycerol 3-phosphate (15-methyl-hexadecanoyl, iso-C17) => CDP-1,2-diisoheptadecanoylglycerol (15-methyl-hexadecanoyl, iso-C17) + Diphosphate  (cytosol)
   Genes: ECP029970676_RS03175 or ECP029970676_RS08610

126. isoheptadecanoyl-CDPdiacylglycerolsn-glycerol-3-phosphate 3-phosphatidyltransferase (PGSAI17), EC 2.7.8.5
   CDP-1,2-diisoheptadecanoylglycerol (15-methyl-hexadecanoyl, iso-C17) + Glycerol 3-phosphate => CMP + H+ + Phosphatidylglycerophosphate (15-methyl-hexadecanoyl, iso-C17)  (cytosol)
   Genes: ECP029970676_RS13835 or ECP029970676_RS08605

127. isoheptadecanoyl-Phosphatidylglycerophosphate phosphohydrolase (PGPPI17), EC 3.1.3.27
   H2O + Phosphatidylglycerophosphate (15-methyl-hexadecanoyl, iso-C17) => Phosphatidylglycerol (15-methyl-hexadecanoyl, iso-C17) + phosphate  (cytosol)
   Genes: ECP029970676_RS04500 or ECP029970676_RS10150

128. isoheptadecanoyl-CDPdiacylglycerol-serine O-phosphatidyltransferase (PSSAI17), EC 2.7.8.8
   CDP-1,2-diisoheptadecanoylglycerol (15-methyl-hexadecanoyl, iso-C17) + L-serine => CMP + H+ + Phosphatidylserine (15-methyl-hexadecanoyl, iso-C17)  (cytosol)
   Genes: ECP029970676_RS17680

129. isoheptadecanoyl-phosphatidylserine decarboxylase (PSDI17), EC 4.1.1.65
   H+ + Phosphatidylserine (15-methyl-hexadecanoyl, iso-C17) => CO2 + Phosphatidylethanolamine (15-methyl-hexadecanoyl, iso-C17)  (cytosol)
   Genes: ECP029970676_RS26470

130. glycerol-3-phosphate cytidylyltransferase (G3PCT), EC 2.7.7.39
   CTP + Glycerol 3-phosphate + H+ => CDPglycerol + Diphosphate  (cytosol)
   Genes: ECP029970676_RS14625

131. Glycerol-3-Phosphate Dehydrogenase (NAD) (G3PD1), EC 1.1.1.94
   Glycerol 3-phosphate + NAD+ <=> Dihydroxyacetone phosphate + H+ + NADH  (cytosol)
   Genes: ECP029970676_RS23285

132. Alkaline Phosphatase (ALKP), EC 3.1.3.1
   Dihydroxyacetone phosphate + H2O => glycerone + phosphate  (cytosol)
   Genes: ECP029970676_RS04320

133. glycerol-3-phosphate dehydrogenase (NADP) (G3PD2), EC 1.1.1.94
   Glycerol 3-phosphate + NADP+ => Dihydroxyacetone phosphate + H+ + NADPH  (cytosol)
   Genes: ECP029970676_RS23285

134. glycerol-3-phosphate dehydrogenase (ubiquinone-8) (G3PD5), EC 1.1.99.5
   Glycerol 3-phosphate + Ubiquinone-8 => Dihydroxyacetone phosphate + Ubiquinol-8  (cytosol)
   Genes: ECP029970676_RS22095 or (ECP029970676_RS15875 and ECP029970676_RS15880)

135. glycerol-3-phosphate dehydrogenase (menaquinone-8) (G3PD6), EC 1.1.99.5
   Glycerol 3-phosphate + Menaquinone 8 => Dihydroxyacetone phosphate + Menaquinol 8  (cytosol)
   Genes: ECP029970676_RS22095 or (ECP029970676_RS15880 and ECP029970676_RS15875)

136. glycerol-3-phosphate dehydrogenase (demethylmenaquinone-8) (G3PD7), EC 1.1.99.5
   2-Demethylmenaquinone 8 + Glycerol 3-phosphate => 2-Demethylmenaquinol 8 + Dihydroxyacetone phosphate  (cytosol)
   Genes: ECP029970676_RS22095 or (ECP029970676_RS15880 and ECP029970676_RS15875)

137. glycerol 3 phosphate dehydrogenase FAD irreversible (G3PD8i)
   FAD + Glycerol 3-phosphate => Dihydroxyacetone phosphate + FADH2  (cytosol)
   Genes: ECP029970676_RS15880 or ECP029970676_RS22095 or ECP029970676_RS15875

138. Phosphatidylserine syntase (n-C14:0) (PSSA140), EC 2.7.8.8
   CDP-1,2-ditetradecanoylglycerol + L-serine => CMP + H+ + phosphatidylserine (ditetradecanoyl, n-C14:0)  (cytosol)
   Genes: ECP029970676_RS17680

139. Phosphatidylserine decarboxylase (n-C14:0) (PSD140), EC 4.1.1.65
   H+ + phosphatidylserine (ditetradecanoyl, n-C14:0) => CO2 + phosphatidylethanolamine (ditetradecanoyl, n-C14:0)  (cytosol)
   Genes: ECP029970676_RS26470

140. 6-carboxyhexanoate-CoA ligase (CHCOAL), EC 6.2.1.14
   ATP + CoA + Pimelate => AMP + Pimeloyl-CoA + Diphosphate  (cytosol)

141. diacylglycerol kinase (n-C12:0) (DAGK120), EC 2.7.1.107
   1,2-Diacyl-sn-glycerol (didodecanoyl, n-C12:0) + ATP => ADP + H+ + 1,2-didodecanoyl-sn-glycerol 3-phosphate  (cytosol)
   Genes: ECP029970676_RS25880

142. diacylglycerol kinase (n-C14:0) (DAGK140), EC 2.7.1.107
   1,2-Diacyl-sn-glycerol (ditetradecanoyl, n-C14:0) + ATP => ADP + H+ + 1,2-ditetradecanoyl-sn-glycerol 3-phosphate  (cytosol)
   Genes: ECP029970676_RS25880

143. diacylglycerol kinase (n-C14:1) (DAGK141), EC 2.7.1.107
   1,2-Diacyl-sn-glycerol (ditetradec-7-enoyl, n-C14:1) + ATP => ADP + H+ + 1,2-ditetradec-7-enoyl-sn-glycerol 3-phosphate  (cytosol)
   Genes: ECP029970676_RS25880

144. diacylglycerol kinase (n-C16:0) (DAGK160), EC 2.7.1.107
   1,2-Diacyl-sn-glycerol (dihexadecanoyl, n-C16:0) + ATP => ADP + H+ + 1,2-dihexadecanoyl-sn-glycerol 3-phosphate  (cytosol)
   Genes: ECP029970676_RS25880

145. diacylglycerol kinase (n-C16:1) (DAGK161), EC 2.7.1.107
   1,2-Diacyl-sn-glycerol (dihexadec-9-enoyl, n-C16:1) + ATP => ADP + H+ + 1,2-dihexadec-9-enoyl-sn-glycerol 3-phosphate  (cytosol)
   Genes: ECP029970676_RS25880

146. diacylglycerol kinase (n-C18:0) (DAGK180), EC 2.7.1.107
   1,2-Diacyl-sn-glycerol (dioctadecanoyl, n-C18:0) + ATP => ADP + H+ + 1,2-dioctadecanoyl-sn-glycerol 3-phosphate  (cytosol)
   Genes: ECP029970676_RS25880

147. diacylglycerol kinase (n-C18:1) (DAGK181), EC 2.7.1.107
   1,2-Diacyl-sn-glycerol (dioctadec-11-enoyl, n-C18:1) + ATP => ADP + H+ + 1,2-dioctadec-11-enoyl-sn-glycerol 3-phosphate  (cytosol)
   Genes: ECP029970676_RS25880

148. Glycerophosphodiester Phosphodiesterase (Glycerophosphocholine) (GPDDA1), EC 3.1.4.2, 3.1.4.46
   sn-Glycero-3-phosphocholine + H2O => Choline + Glycerol 3-phosphate + H+  (cytosol)
   Genes: ECP029970676_RS22210 or ECP029970676_RS15865

149. anteisoheptadecanoyl-Diacylglycerol kinase (IAHDGK), EC 2.7.1.107
   1,2-Dianteisoheptadecanoyl-sn-glycerol + ATP => ADP + H+ + 1,2-dianteisoheptadecanoyl-sn-glycerol 3-phosphate (14-methyl-hexadecanoyl, anteiso-C17)  (cytosol)
   Genes: ECP029970676_RS25880

150. anteisopentadecanoyl-Diacylglycerol kinase (IAPDGK), EC 2.7.1.107
   1,2-Dianteisopentadecanoyl-sn-glycerol + ATP => ADP + H+ + 1,2-dianteisopentadecanoyl-sn-glycerol 3-phosphate (12-methyl-tetradecanoyl, anteiso-C15)  (cytosol)
   Genes: ECP029970676_RS25880

151. isoheptadecanoyl-Diacylglycerol kinase (IHDGK), EC 2.7.1.107
   1,2-Diisoheptadecanoyl-sn-glycerol + ATP => ADP + H+ + 1,2-diisoheptadecanoyl-sn-glycerol 3-phosphate (15-methyl-hexadecanoyl, iso-C17)  (cytosol)
   Genes: ECP029970676_RS25880

152. isohexadecanoyl-Diacylglycerol kinase (IHXDGK), EC 2.7.1.107
   1,2-Diisohexadecanoyl-sn-glycerol + ATP => ADP + H+ + 1,2-diisohexadecanoyl-sn-glycerol 3-phosphate (14-methyl-pentadecanoyl, iso-C16)  (cytosol)
   Genes: ECP029970676_RS25880

153. isopentadecanoyl-Diacylglycerol kinase (IPDGK), EC 2.7.1.107
   1,2-Diisopentadecanoyl-sn-glycerol + ATP => ADP + H+ + 1,2-diisopentadecanoyl-sn-glycerol 3-phosphate (13-methyl-tetradecanoyl, iso-C15)  (cytosol)
   Genes: ECP029970676_RS25880

154. isotetradecanoyl-Diacylglycerol kinase (ITDGK), EC 2.7.1.107
   1,2-Diisotetradecanoyl-sn-glycerol + ATP => ADP + H+ + 1,2-diisotetradecanoyl-sn-glycerol 3-phosphate (12-methyl-tridecanoyl, iso-C14)  (cytosol)
   Genes: ECP029970676_RS25880

155. Lysophospholipase L1 (2-acylglycerophosphoethanolamine, n-C12:0) (LPLIPAL1E120), EC 3.1.1.5
   1-Acyl-sn-glycero-3-phosphoethanolamine (n-C12:0) + H2O => laurate + sn-Glycero-3-phosphoethanolamine + H+  (cytosol)
   Genes: ECP029970676_RS24515

156. Glycerophosphodiester phosphodiesterase (Glycerophosphoethanolamine) (GPDDA2), EC 3.1.4.46
   sn-Glycero-3-phosphoethanolamine + H2O => Ethanolamine + Glycerol 3-phosphate + H+  (cytosol)
   Genes: ECP029970676_RS22210 or ECP029970676_RS15865

157. Lysophospholipase L1 (2-acylglycerophosphoethanolamine, n-C14:0) (LPLIPAL1E140), EC 3.1.1.5
   1-Acyl-sn-glycero-3-phosphoethanolamine (n-C14:0) + H2O => sn-Glycero-3-phosphoethanolamine + H+ + tetradecanoate (n-C14:0)  (cytosol)
   Genes: ECP029970676_RS24515

158. Lysophospholipase L1 (2-acylglycerophosphoethanolamine, n-C14:1) (LPLIPAL1E141), EC 3.1.1.5
   1-Acyl-sn-glycero-3-phosphoethanolamine (n-C14:1) + H2O => sn-Glycero-3-phosphoethanolamine + H+ + tetradecenoate (n-C14:1)  (cytosol)
   Genes: ECP029970676_RS24515

159. Lysophospholipase L1 (2-acylglycerophosphoethanolamine, n-C16:0) (LPLIPAL1E160), EC 3.1.1.5
   1-Acyl-sn-glycero-3-phosphoethanolamine (n-C16:0) + H2O => sn-Glycero-3-phosphoethanolamine + H+ + Hexadecanoate (n-C16:0)  (cytosol)
   Genes: ECP029970676_RS24515

160. Lysophospholipase L1 (2-acylglycerophosphoethanolamine, n-C16:1) (LPLIPAL1E161), EC 3.1.1.5
   1-Acyl-sn-glycero-3-phosphoethanolamine (n-C16:1) + H2O => sn-Glycero-3-phosphoethanolamine + H+ + Hexadecenoate (n-C16:1)  (cytosol)
   Genes: ECP029970676_RS24515

161. Lysophospholipase L1 (2-acylglycerophosphoethanolamine, n-C18:0) (LPLIPAL1E180), EC 3.1.1.5
   1-Acyl-sn-glycero-3-phosphoethanolamine (n-C18:0) + H2O => sn-Glycero-3-phosphoethanolamine + H+ + octadecanoate (n-C18:0)  (cytosol)
   Genes: ECP029970676_RS24515

162. Lysophospholipase L1 (2-acylglycerophosphoethanolamine, n-C18:1) (LPLIPAL1E181), EC 3.1.1.5
   1-Acyl-sn-glycero-3-phosphoethanolamine (n-C18:1) + H2O => sn-Glycero-3-phosphoethanolamine + H+ + octadecenoate (n-C18:1)  (cytosol)
   Genes: ECP029970676_RS24515

163. Lysophospholipase L1 (2-acylglycerophosphoglycerol, n-C12:0) (LPLIPAL1G120), EC 3.1.1.5
   1-Acyl-sn-glycero-3-phosphoglycerol (n-C12:0) + H2O => laurate + Glycerophosphoglycerol + H+  (cytosol)
   Genes: ECP029970676_RS24515

164. Glycerophosphodiester phosphodiesterase (Glycerophosphoglycerol) (GPDDA4), EC 3.1.4.46
   Glycerophosphoglycerol + H2O => Glycerol 3-phosphate + Glycerol + H+  (cytosol)
   Genes: ECP029970676_RS22210 or ECP029970676_RS15865

165. Lysophospholipase L1 (2-acylglycerophosphoglycerol, n-C14:0) (LPLIPAL1G140), EC 3.1.1.5
   1-Acyl-sn-glycero-3-phosphoglycerol (n-C14:0) + H2O => Glycerophosphoglycerol + H+ + tetradecanoate (n-C14:0)  (cytosol)
   Genes: ECP029970676_RS24515

166. Lysophospholipase L1 (2-acylglycerophosphoglycerol, n-C14:1) (LPLIPAL1G141), EC 3.1.1.5
   1-Acyl-sn-glycero-3-phosphoglycerol (n-C14:1) + H2O => Glycerophosphoglycerol + H+ + tetradecenoate (n-C14:1)  (cytosol)
   Genes: ECP029970676_RS24515

167. Lysophospholipase L1 (2-acylglycerophosphoglycerol, n-C16:0) (LPLIPAL1G160), EC 3.1.1.5
   1-Acyl-sn-glycero-3-phosphoglycerol (n-C16:0) + H2O => Glycerophosphoglycerol + H+ + Hexadecanoate (n-C16:0)  (cytosol)
   Genes: ECP029970676_RS24515

168. Lysophospholipase L1 (2-acylglycerophosphoglycerol, n-C16:1) (LPLIPAL1G161), EC 3.1.1.5
   1-Acyl-sn-glycero-3-phosphoglycerol (n-C16:1) + H2O => Glycerophosphoglycerol + H+ + Hexadecenoate (n-C16:1)  (cytosol)
   Genes: ECP029970676_RS24515

169. Lysophospholipase L1 (2-acylglycerophosphoglycerol, n-C18:0) (LPLIPAL1G180), EC 3.1.1.5
   1-Acyl-sn-glycero-3-phosphoglycerol (n-C18:0) + H2O => Glycerophosphoglycerol + H+ + octadecanoate (n-C18:0)  (cytosol)
   Genes: ECP029970676_RS24515

170. Lysophospholipase L1 (2-acylglycerophosphoglycerol, n-C18:1) (LPLIPAL1G181), EC 3.1.1.5
   1-Acyl-sn-glycero-3-phosphoglycerol (n-C18:1) + H2O => Glycerophosphoglycerol + H+ + octadecenoate (n-C18:1)  (cytosol)
   Genes: ECP029970676_RS24515

171. Lysophospholipase L2 (2-acylglycerophosphotidate, n-C12:0) (LPLIPAL2A120), EC 3.1.1.5
   2-dodecanoyl-sn-glycerol 3-phosphate + H2O => laurate + Glycerol 3-phosphate + 2 H+  (cytosol)
   Genes: ECP029970676_RS24515

172. Lysophospholipase L2 (2-acylglycerophosphotidate, n-C14:0) (LPLIPAL2A140), EC 3.1.1.5
   2-tetradecanoyl-sn-glycerol 3-phosphate + H2O => Glycerol 3-phosphate + 2 H+ + tetradecanoate (n-C14:0)  (cytosol)
   Genes: ECP029970676_RS24515

173. Lysophospholipase L2 (2-acylglycerophosphotidate, n-C14:1) (LPLIPAL2A141), EC 3.1.1.5
   2-tetradec-7-enoyl-sn-glycerol 3-phosphate + H2O => Glycerol 3-phosphate + 2 H+ + tetradecenoate (n-C14:1)  (cytosol)
   Genes: ECP029970676_RS24515

174. Lysophospholipase L2 (2-acylglycerophosphotidate, n-C16:0) (LPLIPAL2A160), EC 3.1.1.5
   2-hexadecanoyl-sn-glycerol 3-phosphate + H2O => Glycerol 3-phosphate + 2 H+ + Hexadecanoate (n-C16:0)  (cytosol)
   Genes: ECP029970676_RS24515

175. Lysophospholipase L2 (2-acylglycerophosphotidate, n-C16:1) (LPLIPAL2A161), EC 3.1.1.5
   2-hexadec-9-enoyl-sn-glycerol 3-phosphate + H2O => Glycerol 3-phosphate + 2 H+ + Hexadecenoate (n-C16:1)  (cytosol)
   Genes: ECP029970676_RS24515

176. Lysophospholipase L2 (2-acylglycerophosphotidate, n-C18:0) (LPLIPAL2A180), EC 3.1.1.5
   2-octadecanoyl-sn-glycerol 3-phosphate + H2O => Glycerol 3-phosphate + 2 H+ + octadecanoate (n-C18:0)  (cytosol)
   Genes: ECP029970676_RS24515

177. Lysophospholipase L2 (2-acylglycerophosphotidate, n-C18:1) (LPLIPAL2A181), EC 3.1.1.5
   2-octadec-11-enoyl-sn-glycerol 3-phosphate + H2O => Glycerol 3-phosphate + 2 H+ + octadecenoate (n-C18:1)  (cytosol)
   Genes: ECP029970676_RS24515

178. Lysophospholipase L2 (2-acylglycerophosphoethanolamine, n-C12:0) (LPLIPAL2E120), EC 3.1.1.5
   2-Acyl-sn-glycero-3-phosphoethanolamine (n-C12:0) + H2O => laurate + sn-Glycero-3-phosphoethanolamine + H+  (cytosol)
   Genes: ECP029970676_RS24515

179. Lysophospholipase L2 (2-acylglycerophosphoethanolamine, n-C14:0) (LPLIPAL2E140), EC 3.1.1.5
   2-Acyl-sn-glycero-3-phosphoethanolamine (n-C14:0) + H2O => sn-Glycero-3-phosphoethanolamine + H+ + tetradecanoate (n-C14:0)  (cytosol)
   Genes: ECP029970676_RS24515

180. Lysophospholipase L2 (2-acylglycerophosphoethanolamine, n-C14:1) (LPLIPAL2E141), EC 3.1.1.5
   2-Acyl-sn-glycero-3-phosphoethanolamine (n-C14:1) + H2O => sn-Glycero-3-phosphoethanolamine + H+ + tetradecenoate (n-C14:1)  (cytosol)
   Genes: ECP029970676_RS24515

181. Lysophospholipase L2 (2-acylglycerophosphoethanolamine, n-C16:0) (LPLIPAL2E160), EC 3.1.1.5
   2-Acyl-sn-glycero-3-phosphoethanolamine (n-C16:0) + H2O => sn-Glycero-3-phosphoethanolamine + H+ + Hexadecanoate (n-C16:0)  (cytosol)
   Genes: ECP029970676_RS24515

182. Lysophospholipase L2 (2-acylglycerophosphoethanolamine, n-C16:1) (LPLIPAL2E161), EC 3.1.1.5
   2-Acyl-sn-glycero-3-phosphoethanolamine (n-C16:1) + H2O => sn-Glycero-3-phosphoethanolamine + H+ + Hexadecenoate (n-C16:1)  (cytosol)
   Genes: ECP029970676_RS24515

183. Lysophospholipase L2 (2-acylglycerophosphoethanolamine, n-C18:0) (LPLIPAL2E180), EC 3.1.1.5
   2-Acyl-sn-glycero-3-phosphoethanolamine (n-C18:0) + H2O => sn-Glycero-3-phosphoethanolamine + H+ + octadecanoate (n-C18:0)  (cytosol)
   Genes: ECP029970676_RS24515

184. Lysophospholipase L2 (2-acylglycerophosphoethanolamine, n-C18:1) (LPLIPAL2E181), EC 3.1.1.5
   2-Acyl-sn-glycero-3-phosphoethanolamine (n-C18:1) + H2O => sn-Glycero-3-phosphoethanolamine + H+ + octadecenoate (n-C18:1)  (cytosol)
   Genes: ECP029970676_RS24515

185. Lysophospholipase L2 (2-acylglycerophosphoglycerol, n-C12:0) (LPLIPAL2G120), EC 3.1.1.5
   2-Acyl-sn-glycero-3-phosphoglycerol (n-C12:0) + H2O => laurate + Glycerophosphoglycerol + H+  (cytosol)
   Genes: ECP029970676_RS24515

186. Lysophospholipase L2 (2-acylglycerophosphoglycerol, n-C14:0) (LPLIPAL2G140), EC 3.1.1.5
   2-Acyl-sn-glycero-3-phosphoglycerol (n-C14:0) + H2O => Glycerophosphoglycerol + H+ + tetradecanoate (n-C14:0)  (cytosol)
   Genes: ECP029970676_RS24515

187. Lysophospholipase L2 (2-acylglycerophosphoglycerol, n-C14:1) (LPLIPAL2G141), EC 3.1.1.5
   2-Acyl-sn-glycero-3-phosphoglycerol (n-C14:1) + H2O => Glycerophosphoglycerol + H+ + tetradecenoate (n-C14:1)  (cytosol)
   Genes: ECP029970676_RS24515

188. Lysophospholipase L2 (2-acylglycerophosphoglycerol, n-C16:0) (LPLIPAL2G160), EC 3.1.1.5
   2-Acyl-sn-glycero-3-phosphoglycerol (n-C16:0) + H2O => Glycerophosphoglycerol + H+ + Hexadecanoate (n-C16:0)  (cytosol)
   Genes: ECP029970676_RS24515

189. Lysophospholipase L2 (2-acylglycerophosphoglycerol, n-C16:1) (LPLIPAL2G161), EC 3.1.1.5
   2-Acyl-sn-glycero-3-phosphoglycerol (n-C16:1) + H2O => Glycerophosphoglycerol + H+ + Hexadecenoate (n-C16:1)  (cytosol)
   Genes: ECP029970676_RS24515

190. Lysophospholipase L2 (2-acylglycerophosphoglycerol, n-C18:0) (LPLIPAL2G180), EC 3.1.1.5
   2-Acyl-sn-glycero-3-phosphoglycerol (n-C18:0) + H2O => Glycerophosphoglycerol + H+ + octadecanoate (n-C18:0)  (cytosol)
   Genes: ECP029970676_RS24515

191. Lysophospholipase L2 (2-acylglycerophosphoglycerol, n-C18:1) (LPLIPAL2G181), EC 3.1.1.5
   2-Acyl-sn-glycero-3-phosphoglycerol (n-C18:1) + H2O => Glycerophosphoglycerol + H+ + octadecenoate (n-C18:1)  (cytosol)
   Genes: ECP029970676_RS24515